One subsystem of AGORA 1.03 Sulfolobus solfataricus P2, a genome-scale metabolic model of Sulfolobus solfataricus P2: 62 reactions and 6 genes.

reaction | equation | compartment | EC | gene rule | PMID
S-adenosylhomocysteine nucleosidase | S-Adenosyl-L-homocysteine + H2O -> Adenine + S-Ribosyl-L-homocysteine | cytosol | 3.2.2.9 | - | -
14-methyl-hexa-decanoyl-ACP[acyl-carrier-protein] transferase | 14-methyl-hexa-decanoyl-ACP + CoA <-> acyl carrier protein + fa12coa,Anteiso-C17:0 CoA Anteisoheptadecanoyl-CoA | cytosol | - | unknown gene | -
2-methylbutanoyl-CoA[acyl-carrier-protein] transferase | 2-methylbutanoyl-CoA(4-) + acyl carrier protein <-> 2-methylbutanoyl-ACP,2-methylbutyryl-ACP + CoA | cytosol | - | unknown gene | -
15-methyl-hexa-decanoyl-ACP[acyl-carrier-protein] transferase | 15-methyl-hexa-decanoyl-ACP + CoA <-> acyl carrier protein + fa11coa, Iso-C17:0 CoA Isoheptadecanoyl-CoA | cytosol | - | unknown gene | -
3-methylbutanoyl-CoA[acyl-carrier-protein] transferase | acyl carrier protein + Isovaleryl-CoA <-> 3-methylbutanoyl-ACP,isovaleryl-ACP + CoA | cytosol | - | unknown gene | -
tetradecanoyl-ACP[acyl-carrier-protein] transferase | CoA + Myristoyl-ACP (n-C14:0ACP) <-> acyl carrier protein + Tetradecanoyl-CoA (n-C14:0CoA) | cytosol | - | unknown gene | -
isoheptadecanoyl-1-acylglycerol-3-phosphate O-acyltransferase | 1-isoheptadecanoyl-sn-glycerol 3-phosphate (15-methyl-hexadecanoyl, iso-C17) + fa11coa, Iso-C17:0 CoA Isoheptadecanoyl-CoA -> CoA + 1,2-diisoheptadecanoyl-sn-glycerol 3-phosphate (15-methyl-hexadecanoyl, iso-C17) | cytosol | - | unknown gene | -
isoheptadecanoyl-phosphatidate cytidylyltransferase | CTP + H+ + 1,2-diisoheptadecanoyl-sn-glycerol 3-phosphate (15-methyl-hexadecanoyl, iso-C17) -> CDP-1,2-diisoheptadecanoylglycerol (15-methyl-hexadecanoyl, iso-C17) + Diphosphate | cytosol | - | g.637.peg.2732 | -
isoheptadecanoyl-CDPdiacylglycerolsn-glycerol-3-phosphate 3-phosphatidyltransferase | CDP-1,2-diisoheptadecanoylglycerol (15-methyl-hexadecanoyl, iso-C17) + Glycerol 3-phosphate -> CMP + H+ + Phosphatidylglycerophosphate (15-methyl-hexadecanoyl, iso-C17) | cytosol | - | g.637.peg.1988 | -
isoheptadecanoyl-Phosphatidylglycerophosphate phosphohydrolase | H2O + Phosphatidylglycerophosphate (15-methyl-hexadecanoyl, iso-C17) -> Phosphatidylglycerol (15-methyl-hexadecanoyl, iso-C17) + phosphate | cytosol | - | unknown gene | -
isoheptadecanoyl-cardiolipin synthase | 2 Phosphatidylglycerol (15-methyl-hexadecanoyl, iso-C17) <-> cardiolipin (15-methyl-hexadecanoyl, iso-C17) + Glycerol | cytosol | - | unknown gene | -
stearoyl-cardiolipin synthase | 2 Phosphatidylglycerol (dioctadecanoyl, n-C18:0) <-> cardiolipin (tetraoctadecanoyl, n-C18:0) + Glycerol | cytosol | - | unknown gene | -
anteisoheptadecanoyl-cardiolipin synthase | 2 Phosphatidylglycerol (14-methyl-hexadecanoyl, anteiso-C17) <-> cardiolipin (14-methyl-hexadecanoyl, anteiso-C17) + Glycerol | cytosol | - | unknown gene | -
Glycerol Kinase | ATP + Glycerol -> ADP + Glycerol 3-phosphate + H+ | cytosol | 2.7.1.30 | g.637.peg.226 or g.637.peg.1515 | -
glycerol-3-phosphate acyltransferase (C18:0) | Glycerol 3-phosphate + Octadecanoyl-ACP (n-C18:0ACP) -> 1-octadecanoyl-sn-glycerol 3-phosphate + acyl carrier protein | cytosol | 2.3.1.15 | - | -
1-octadecanoyl-sn-glycerol 3-phosphate O-acyltransferase (n-C18:0) | 1-octadecanoyl-sn-glycerol 3-phosphate + Octadecanoyl-ACP (n-C18:0ACP) -> acyl carrier protein + 1,2-dioctadecanoyl-sn-glycerol 3-phosphate | cytosol | 2.3.1.51 | - | -
CDP-diacylglycerol synthetase (n-C18:0) | CTP + H+ + 1,2-dioctadecanoyl-sn-glycerol 3-phosphate -> CDP-1,2-dioctadecanoylglycerol + Diphosphate | cytosol | 2.7.7.41 | g.637.peg.2732 | -
Phosphatidylglycerol synthase (n-C18:0) | CDP-1,2-dioctadecanoylglycerol + Glycerol 3-phosphate -> CMP + H+ + Phosphatidylglycerophosphate (dioctadecanoyl, n-C18:0) | cytosol | 2.7.8.5 | g.637.peg.1988 | -
phosphatidylglycerol phosphate phosphatase (n-C18:0) | H2O + Phosphatidylglycerophosphate (dioctadecanoyl, n-C18:0) -> Phosphatidylglycerol (dioctadecanoyl, n-C18:0) + phosphate | cytosol | 3.1.3.27 | unknown gene | -
Phosphatidylserine syntase (n-C18:0) | CDP-1,2-dioctadecanoylglycerol + L-serine -> CMP + H+ + phosphatidylserine (dioctadecanoyl, n-C18:0) | cytosol | 2.7.8.8 | unknown gene | -
Phosphatidylserine decarboxylase (n-C18:0) | H+ + phosphatidylserine (dioctadecanoyl, n-C18:0) -> CO2 + phosphatidylethanolamine (dioctadecanoyl, n-C18:0) | cytosol | 4.1.1.65 | unknown gene | -
anteisoheptadecanoyl-glycerol-3-phosphate O-acyltransferase | fa12coa,Anteiso-C17:0 CoA Anteisoheptadecanoyl-CoA + Glycerol 3-phosphate -> 1-anteisoheptadecanoyl-sn-glycerol 3-phosphate (14-methyl-hexadecanoyl, anteiso-C17) + CoA | cytosol | - | unknown gene | -
anteisoheptadecanoyl-1-acylglycerol-3-phosphate O-acyltransferase | 1-anteisoheptadecanoyl-sn-glycerol 3-phosphate (14-methyl-hexadecanoyl, anteiso-C17) + fa12coa,Anteiso-C17:0 CoA Anteisoheptadecanoyl-CoA -> CoA + 1,2-dianteisoheptadecanoyl-sn-glycerol 3-phosphate (14-methyl-hexadecanoyl, anteiso-C17) | cytosol | - | unknown gene | -
anteisoheptadecanoyl-phosphatidate cytidylyltransferase | CTP + H+ + 1,2-dianteisoheptadecanoyl-sn-glycerol 3-phosphate (14-methyl-hexadecanoyl, anteiso-C17) -> CDP-1,2-dianteisoheptadecanoylglycerol (14-methyl-hexadecanoyl, anteiso-C17) + Diphosphate | cytosol | - | g.637.peg.2732 | -
anteisoheptadecanoyl-CDPdiacylglycerolsn-glycerol-3-phosphate 3-phosphatidyltransferase | CDP-1,2-dianteisoheptadecanoylglycerol (14-methyl-hexadecanoyl, anteiso-C17) + Glycerol 3-phosphate -> CMP + H+ + Phosphatidylglycerophosphate (14-methyl-hexadecanoyl, anteiso-C17) | cytosol | - | g.637.peg.1988 | -
anteisoheptadecanoyl-Phosphatidylglycerophosphate phosphohydrolase | H2O + Phosphatidylglycerophosphate (14-methyl-hexadecanoyl, anteiso-C17) -> Phosphatidylglycerol (14-methyl-hexadecanoyl, anteiso-C17) + phosphate | cytosol | - | unknown gene | -
anteisoheptadecanoyl-CDPdiacylglycerol-serine O-phosphatidyltransferase | CDP-1,2-dianteisoheptadecanoylglycerol (14-methyl-hexadecanoyl, anteiso-C17) + L-serine -> CMP + H+ + Phosphatidylserine (14-methyl-hexadecanoyl, anteiso-C17) | cytosol | - | unknown gene | -
anteisoheptadecanoyl-phosphatidylserine decarboxylase | H+ + Phosphatidylserine (14-methyl-hexadecanoyl, anteiso-C17) -> CO2 + Phosphatidylethanolamine (14-methyl-hexadecanoyl, anteiso-C17) | cytosol | - | unknown gene | -
isoheptadecanoyl-glycerol-3-phosphate O-acyltransferase | Glycerol 3-phosphate + fa11coa, Iso-C17:0 CoA Isoheptadecanoyl-CoA -> 1-isoheptadecanoyl-sn-glycerol 3-phosphate (15-methyl-hexadecanoyl, iso-C17) + CoA | cytosol | - | unknown gene | -
glycerol 3 phosphate dehydrogenase FAD | FAD + Glycerol 3-phosphate <-> Dihydroxyacetone phosphate + FADH2 | cytosol | - | g.637.peg.1244 | -
Phosphatidylglycerol synthase (n-C12:0) | CDP-1,2-didodecanoylglycerol + Glycerol 3-phosphate -> CMP + H+ + Phosphatidylglycerophosphate (didodecanoyl, n-C12:0) | cytosol | 2.7.8.5 | g.637.peg.1988 | -
Phosphatidylglycerol synthase (n-C14:0) | CDP-1,2-ditetradecanoylglycerol + Glycerol 3-phosphate -> CMP + H+ + Phosphatidylglycerophosphate (ditetradecanoyl, n-C14:0) | cytosol | - | g.637.peg.1988 | -
Phosphatidylglycerol synthase (n-C14:1) | CDP-1,2-ditetradec-7-enoylglycerol + Glycerol 3-phosphate -> CMP + H+ + Phosphatidylglycerophosphate (ditetradec-7-enoyl, n-C14:1) | cytosol | - | g.637.peg.1988 | -
Phosphatidylglycerol synthase (n-C16:0) | CDP-1,2-dihexadecanoylglycerol + Glycerol 3-phosphate -> CMP + H+ + Phosphatidylglycerophosphate (dihexadecanoyl, n-C16:0) | cytosol | 2.7.8.5 | g.637.peg.1988 | -
Phosphatidylglycerol synthase (n-C16:1) | CDP-1,2-dihexadec-9-enoylglycerol + Glycerol 3-phosphate -> CMP + H+ + Phosphatidylglycerophosphate (dihexadec-9-enoyl, n-C16:1) | cytosol | 2.7.8.5 | g.637.peg.1988 | -
Phosphatidylglycerol synthase (n-C18:1) | CDP-1,2-dioctadec-11-enoylglycerol + Glycerol 3-phosphate -> CMP + H+ + Phosphatidylglycerophosphate (dioctadec-11-enoyl, n-C18:1) | cytosol | 2.7.8.5 | g.637.peg.1988 | -
anteisopentadecanoyl-CDPdiacylglycerolsn-glycerol-3-phosphate 3-phosphatidyltransferase | CDP-1,2-dianteisopentadecanoylglycerol (12-methyl-tetradecanoyl, anteiso-C15) + Glycerol 3-phosphate -> CMP + H+ + Phosphatidylglycerophosphate (12-methyl-tetradecanoyl, anteiso-C15) | cytosol | - | g.637.peg.1988 | -
isotetradecanoyl-CDPdiacylglycerolsn-glycerol-3-phosphate 3-phosphatidyltransferase | CDP-1,2-diisotetradecanoylglycerol (12-methyl-tridecanoyl, iso-C14) + Glycerol 3-phosphate -> CMP + H+ + Phosphatidylglycerophosphate (12-methyltridecanoyl, iso-C14) | cytosol | - | g.637.peg.1988 | -
isopentadecanoyl-CDPdiacylglycerolsn-glycerol-3-phosphate 3-phosphatidyltransferase | CDP-1,2-diisopentadecanoylglycerol (13-methyl-tetradecanoyl, iso-C15) + Glycerol 3-phosphate -> CMP + H+ + Phosphatidylglycerophosphate (13-methyltetradecanoyl, iso-C15) | cytosol | - | g.637.peg.1988 | -
isohexadecanoyl-CDPdiacylglycerolsn-glycerol-3-phosphate 3-phosphatidyltransferase | CDP-1,2-diisohexadecanoylglycerol (14-methyl-pentadecanoyl, iso-C16) + Glycerol 3-phosphate -> CMP + H+ + Phosphatidylglycerophosphate (14-methylpentadecanoyl, iso-C16) | cytosol | - | g.637.peg.1988 | -
isoheptadecanoyl-CDPdiacylglycerol-serine O-phosphatidyltransferase | CDP-1,2-diisoheptadecanoylglycerol (15-methyl-hexadecanoyl, iso-C17) + L-serine -> CMP + H+ + Phosphatidylserine (15-methyl-hexadecanoyl, iso-C17) | cytosol | - | unknown gene | -
isoheptadecanoyl-phosphatidylserine decarboxylase | H+ + Phosphatidylserine (15-methyl-hexadecanoyl, iso-C17) -> CO2 + Phosphatidylethanolamine (15-methyl-hexadecanoyl, iso-C17) | cytosol | - | unknown gene | -
Choline Kinase | ATP + Choline -> ADP + choline phosphate(1-) + H+ | cytosol | 2.7.1.32 | g.637.peg.2543 | -
CDP-diacylglycerol synthetase (n-C12:0) | CTP + H+ + 1,2-didodecanoyl-sn-glycerol 3-phosphate -> CDP-1,2-didodecanoylglycerol + Diphosphate | cytosol | 2.7.7.41 | g.637.peg.2732 | -
Phosphatidylserine syntase (n-C12:0) | CDP-1,2-didodecanoylglycerol + L-serine -> CMP + H+ + phosphatidylserine (didodecanoyl, n-C12:0) | cytosol | 2.7.8.8 | - | -
Phosphatidylserine decarboxylase (n-C12:0) | H+ + phosphatidylserine (didodecanoyl, n-C12:0) -> CO2 + phosphatidylethanolamine (didodecanoyl, n-C12:0) | cytosol | 4.1.1.65 | - | -
CDP-diacylglycerol synthetase (n-C14:0) | CTP + H+ + 1,2-ditetradecanoyl-sn-glycerol 3-phosphate -> CDP-1,2-ditetradecanoylglycerol + Diphosphate | cytosol | 2.7.7.41 | g.637.peg.2732 | -
Phosphatidylserine syntase (n-C14:0) | CDP-1,2-ditetradecanoylglycerol + L-serine -> CMP + H+ + phosphatidylserine (ditetradecanoyl, n-C14:0) | cytosol | - | - | -
Phosphatidylserine decarboxylase (n-C14:0) | H+ + phosphatidylserine (ditetradecanoyl, n-C14:0) -> CO2 + phosphatidylethanolamine (ditetradecanoyl, n-C14:0) | cytosol | - | - | -
CDP-diacylglycerol synthetase (n-C14:1) | CTP + H+ + 1,2-ditetradec-7-enoyl-sn-glycerol 3-phosphate -> CDP-1,2-ditetradec-7-enoylglycerol + Diphosphate | cytosol | 2.7.7.41 | g.637.peg.2732 | -
CDP-diacylglycerol synthetase (n-C16:0) | CTP + H+ + 1,2-dihexadecanoyl-sn-glycerol 3-phosphate -> CDP-1,2-dihexadecanoylglycerol + Diphosphate | cytosol | 2.7.7.41 | g.637.peg.2732 | -
Phosphatidylserine syntase (n-C16:0) | CDP-1,2-dihexadecanoylglycerol + L-serine -> CMP + H+ + phosphatidylserine (dihexadecanoyl, n-C16:0) | cytosol | 2.7.8.8 | - | -
Phosphatidylserine decarboxylase (n-C16:0) | H+ + phosphatidylserine (dihexadecanoyl, n-C16:0) -> CO2 + phosphatidylethanolamine (dihexadecanoyl, n-C16:0) | cytosol | 4.1.1.65 | - | -
CDP-diacylglycerol synthetase (n-C16:1) | CTP + H+ + 1,2-dihexadec-9-enoyl-sn-glycerol 3-phosphate -> CDP-1,2-dihexadec-9-enoylglycerol + Diphosphate | cytosol | 2.7.7.41 | g.637.peg.2732 | -
CDP-diacylglycerol synthetase (n-C18:1) | CTP + H+ + 1,2-dioctadec-11-enoyl-sn-glycerol 3-phosphate -> CDP-1,2-dioctadec-11-enoylglycerol + Diphosphate | cytosol | 2.7.7.41 | g.637.peg.2732 | -
Phosphatidylserine syntase (n-C18:1) | CDP-1,2-dioctadec-11-enoylglycerol + L-serine -> CMP + H+ + phosphatidylserine (dioctadec-11-enoyl, n-C18:1) | cytosol | 2.7.8.8 | - | -
Phosphatidylserine decarboxylase (n-C18:1) | H+ + phosphatidylserine (dioctadec-11-enoyl, n-C18:1) -> CO2 + phosphatidylethanolamine (dioctadec-11-enoyl, n-C18:1) | cytosol | 4.1.1.65 | - | -
anteisopentadecanoyl-phosphatidate cytidylyltransferase | CTP + H+ + 1,2-dianteisopentadecanoyl-sn-glycerol 3-phosphate (12-methyl-tetradecanoyl, anteiso-C15) -> CDP-1,2-dianteisopentadecanoylglycerol (12-methyl-tetradecanoyl, anteiso-C15) + Diphosphate | cytosol | - | g.637.peg.2732 | -
isotetradecanoyl-phosphatidate cytidylyltransferase | CTP + H+ + 1,2-diisotetradecanoyl-sn-glycerol 3-phosphate (12-methyl-tridecanoyl, iso-C14) -> CDP-1,2-diisotetradecanoylglycerol (12-methyl-tridecanoyl, iso-C14) + Diphosphate | cytosol | - | g.637.peg.2732 | -
isopentadecanoyl-phosphatidate cytidylyltransferase | CTP + H+ + 1,2-diisopentadecanoyl-sn-glycerol 3-phosphate (13-methyl-tetradecanoyl, iso-C15) -> CDP-1,2-diisopentadecanoylglycerol (13-methyl-tetradecanoyl, iso-C15) + Diphosphate | cytosol | - | g.637.peg.2732 | -
isohexadecanoyl-phosphatidate cytidylyltransferase | CTP + H+ + 1,2-diisohexadecanoyl-sn-glycerol 3-phosphate (14-methyl-pentadecanoyl, iso-C16) -> CDP-1,2-diisohexadecanoylglycerol (14-methyl-pentadecanoyl, iso-C16) + Diphosphate | cytosol | - | g.637.peg.2732 | -
Malonyl-ACP synthase | Acetoacetyl-ACP + CO2 + CoA -> Acetyl-CoA + H+ + Malonyl-[acyl-carrier protein] | cytosol | - | unknown gene | -

Genes: g.637.peg.2543, g.637.peg.2732, g.637.peg.1244, g.637.peg.226, g.637.peg.1515, g.637.peg.1988

Subsystem: Glycerophospholipid metabolism